One subsystem of AGORA2 Escherichia coli DEC4F, a genome-scale metabolic model of Escherichia coli DEC4F, version 2.01: 3 reactions and 2 genes.

reaction | equation | compartment | EC | gene rule | PMID
6, 7-Dihydropteridine Reductase | 6,7-dihydrobiopterin + H+ + NADH -> NAD+ + 5,6,7,8-tetrahydrobiopterin | cytosol | 1.5.1.34 | BC56_RS22530 | -
GTP Cyclohydrolase I | GTP + H2O -> 7,8-dihydroneopterin 3-triphosphate(4-) + Formate + H+ | cytosol | 3.5.4.16 | 868154.3.2881_1.peg | -
NADPH:6, 7-Dihydropteridine Oxidoreductase Ec:1.5.1.34 | 6,7-dihydrobiopterin + H+ + NADPH -> NADP+ + 5,6,7,8-tetrahydrobiopterin | cytosol | - | BC56_RS22530 | -

Subsystem: Tetrahydrobiopterin metabolism